Aminobenzoate degradation in Lactiplantibacillus plantarum
Subsystem of Lactobacillus plantarum strain ATCC 8014 (Tjmoutinho/Lactobacillus), a genome-scale metabolic model of Lactiplantibacillus plantarum. It holds 3 reactions and 2 genes.
The model file names no subsystems; reactions are grouped by the subsystem or pathway that their identifiers have in BiGG, VMH, KEGG or MetaCyc, so a group may be only a fragment of its pathway.

1. Acylamide aminohydrolase, EC 3.5.1.4
   H2O + Benzamide -> NH3 + Benzoate  (cytosol)
   Genes: 1590_._586_._peg_._367

2. rxn03721, EC 3.1.8.1
   H2O + DNTP <-> H+ + PNP + DETP  (cytosol)
   Genes: 1590_._586_._peg_._2119

3. rxn03837, EC 3.1.8.1
   H2O + Paraoxon <-> H+ + PNP + Diethylphosphoric acid  (cytosol)
   Genes: 1590_._586_._peg_._2119